eciML1515-basic (HanhanXioyoge/ECOMAP), a genome-scale metabolic model of Escherichia coli str. K-12 substr. MG1655: subsystems with one or two reactions
The model file names no subsystems; reactions are grouped by the subsystem or pathway that their identifiers have in BiGG, VMH, KEGG or MetaCyc, so a group may be only a fragment of its pathway.

1. 3-oxoadipyl-CoA thiolase, EC 2.3.1.16, 2.3.1.174
   CoA + 3-Oxoadipyl-CoA + 1.50559 prot_pool -> Acetyl-CoA + Succinyl-CoA  (cytosol)
   Genes: paaJ [b1397]
Subsystem: Benzoate degradation

1. Acid phosphatase (FMN), EC 3.1.3.102, 3.1.3.2
   FMN + H2O + 0.801478 prot_pool -> Phosphate + Riboflavin  (cytosol)
   Genes: yigB [b3812] or cof [b0446] or ybjI [b0844]
Subsystem: Riboflavin metabolism

1. Betaine-aldehyde dehydrogenase, EC 1.2.1.8
   Betaine aldehyde + H2O + NAD+ + 1.33614 prot_pool -> Glycine betaine + 2 H+ + NADH  (cytosol)
   Genes: betB [b0312]
Subsystem: Glycine, serine and threonine metabolism

1. Betaine-aldehyde dehydrogenase, EC 1.2.1.8
   Betaine aldehyde + H2O + NADP+ + 1.33614 prot_pool -> Glycine betaine + 2 H+ + NADPH  (cytosol)
   Genes: betB [b0312]
Subsystem: Alternate Carbon and Nitrogen source, Amines and Polyamines Metabolism

1. Catalase, EC 1.11.1.21, 1.11.1.6
   2 Hydrogen peroxide + 0.000854957 prot_pool -> 2 H2O + O2  (cytosol)
   Genes: katE [b1732] or katG [b3942]
2. Superoxide dismutase, EC 1.15.1.1
   2 H+ + 2 Superoxide anion + 5.90722e-05 prot_pool -> Hydrogen peroxide + O2  (cytosol)
   Genes: sodA [b3908] or sodB [b1656]
Subsystem: ROS Detoxification

1. Choline dehydrogenase, EC 1.1.1.1
   Choline + NAD+ + 0.0622766 prot_pool -> Betaine aldehyde + H+ + NADH  (cytosol)
   Genes: betA [b0311]
Subsystem: Other Amino Acid Metabolism

1. Cyanide sulfurtransferase, EC 2.8.1.1
   Hydrogen cyanide + Thiosulfate + 0.0129081 prot_pool -> H+ + Sulfite + Thiocyanate  (cytosol)
   Genes: glpE [b3425] or ygaP [b2668] or sseA [b2521]
Subsystem: Sulfite metabolism

1. Flavodoxin reductase (NADPH)
   2 Flavodoxin semi oxidized + NADPH + 0.0253478 prot_pool -> 2 Flavodoxin reduced + H+ + NADP+  (cytosol)
   Genes: (fpr [b3924] and fldB [b2895]) or (fpr [b3924] and fldA [b0684])
Subsystem: Iron uptake and metabolism

1. Glutathione peridoxase, EC 1.11.1.9
   2 Reduced glutathione + Hydrogen peroxide + 0.00848673 prot_pool -> Oxidized glutathione + 2 H2O  (cytosol)
   Genes: btuE [b1710]
Subsystem: Glutathione metabolism

1. HCO3 equilibration reaction, EC 4.2.1.1
   CO2 + H2O + 1.50025e-06 prot_pool -> H+ + Bicarbonate  (cytosol)
   Genes: can [b0126] or cynT [b0339]
2. HCO3 equilibration reaction (reversible), EC 4.2.1.1
   H+ + Bicarbonate + 1.50025e-06 prot_pool -> CO2 + H2O  (cytosol)
   Genes: can [b0126] or cynT [b0339]
Subsystem: Butanoate metabolism

1. Selenophosphate synthase, EC 2.7.9.3
   ATP + H2O + Selenide + 0.569851 prot_pool -> AMP + Phosphate + Selenophosphate  (cytosol)
   Genes: selD [b1764]
Subsystem: Selenoamino acid metabolism

1. Hydrogen peroxide reductase (thioredoxin), EC 1.11.1.15, 1.11.1.16
   Hydrogen peroxide + Reduced thioredoxin + 0.108929 prot_pool -> 2 H2O + Oxidized thioredoxin  (cytosol)
   Genes: (trxA [b3781] and bcp [b2480]) or btuE [b1710] or (trxC [b2582] and bcp [b2480])
Subsystem: Cofactor and Prosthetic Group Metabolism

1. Uricase, EC 1.7.3.3
   2 H2O + O2 + Urate -> Allantoin + CO2 + Hydrogen peroxide  (cytosol)
Subsystem: Nucleotides and nucleic acids